One subsystem of SRR9275558.asm1 (Gibbons-Lab/2021_microbiome_course_data), a genome-scale metabolic model of an organism or community that the file does not name: 3 reactions and 2 genes.
The model file names no subsystems; reactions are grouped by the subsystem or pathway that their identifiers have in BiGG, VMH, KEGG or MetaCyc, so a group may be only a fragment of its pathway.

- N-Acetyl-D-glucosamine 1-phosphate + UTP + H+ → Diphosphate + UDP-N-acetyl-D-glucosamine in the cytosol. UDP-N-acetylglucosamine diphosphorylase, encoded by k141_33_114.
- Phosphoenolpyruvate + UDP-N-acetyl-D-glucosamine → Phosphate + UDP-N-acetyl-3-O-(1-carboxyvinyl)-D-glucosamine in the cytosol. UDP-N-acetylglucosamine 1-carboxyvinyltransferase, encoded by k141_9_34.
- Undecaprenyl-diphospho-N-acetylmuramoyl-L-alanyl-gamma-D-glutamyl-L-lysyl-D-alanyl-D-alanine + UDP-N-acetyl-D-glucosamine ⇌ Undecaprenyl-diphospho-N-acetylmuramoyl-(N-acetylglucosamine)-L-alanyl-gamma-D-glutamyl-L-lysyl-D-alanyl-D-alanine + UDP + H+ in the cytosol. UDP-N-acetylglucosamine-N-acetylmuramyl-(pentapeptide)pyrophosphoryl-undecaprenol N-acetylglucosamine transferase, no gene assigned.

Genes: k141_9_34, k141_33_114

Subsystem: Cell Wall/Membrane/Envelope Metabolism